Terpenoid backbone biosynthesis in an organism or community that the file does not name
Subsystem of 1496.3072.PATRIC.KEGGprot.bhi (csbl/cdifficile_diet_interactions), a genome-scale metabolic model of an organism or community that the file does not name. It holds 16 reactions and 14 genes.
The model file names no subsystems; reactions are grouped by the subsystem or pathway that their identifiers have in BiGG, VMH, KEGG or MetaCyc, so a group may be only a fragment of its pathway.
The model names genes by KEGG entries, such as cdc:CD196_0049. These are probably homologs, not this organism's own genes.

- CMP + 2-C-methyl-D-erythritol2-4-cyclodiphosphate → 2-phospho-4--cytidine5-diphospho-2-C-methyl-D-erythritol in the cytosol. 2-C-methyl-D-erythritol 2,4-cyclodiphosphate synthase (EC 4.6.1.12), encoded by cdc:CD196_0049.
- 4--cytidine5-diphospho-2-C-methyl-D-erythritol + ATP ⇌ ADP + H+ + 2-phospho-4--cytidine5-diphospho-2-C-methyl-D-erythritol in the cytosol. Cdp-Me Kinase (EC 2.7.1.148), encoded by cdf:CD630_35660.
- 2-C-methyl-D-erythritol4-phosphate + NADP ⇌ NADPH + H+ + 1-deoxy-D-xylulose5-phosphate in the cytosol. 1-Deoxy-D-xylulose-5-phosphate isomeroreductase (EC 1.1.1.267), encoded by cdc:CD196_1994 or psim:KR76_10670.
- 2 H+ + 2-C-methyl-D-erythritol2-4-cyclodiphosphate + 2 Reducedferredoxin ⇌ H2O + 1-Hydroxy-2-methyl-2-butenyl 4-diphosphate + 2 Oxidizedferredoxin in the cytosol. (E)-4-hydroxy-3-methylbut-2-en-1-yl-diphosphate:oxidized ferredoxin (EC 1.17.7.1), encoded by cdc:CD196_1992.
- 1-Hydroxy-2-methyl-2-butenyl 4-diphosphate + NADH + H+ → DMAPP + H2O + NAD in the cytosol. (E)-4-hydroxy-3-methylbut-2-en-1-yl diphosphate reductase (EC 1.17.1.2), encoded by tfr:BR63_04245 or sth:STH1670 or cdc:CD196_1738.
- Isopentenyldiphosphate + DMAPP → PPi + H+ + Geranyldiphosphate in the cytosol. (2E,6E)-farnesyl diphosphate synthetase (EC 2.5.1.1), encoded by cdf:CD630_12050.
- Geranyldiphosphate + Isopentenyldiphosphate → PPi + H+ + Farnesyldiphosphate in the cytosol. (2E,6E)-farnesyl diphosphate synthase (EC 2.5.1.10), encoded by cdf:CD630_12050.
- Farnesyldiphosphate + 4 Isopentenyldiphosphate → all-trans-Heptaprenyl diphosphate + 4 PPi + 4 H+ in the cytosol. Heppp Synthase (EC 2.5.1.30), encoded by sth:STH903 or cdf:CD630_32720.
- Isopentenyldiphosphate + Farnesyldiphosphate → Geranylgeranyl diphosphate + PPi + H+ in the cytosol. Trans,Trans-Farnesyl-Diphosphate:Isopentenyl-Diphosphate Farnesyltranstransferase (EC 2.5.1.29), encoded by cdf:CD630_12050.
- 8 Isopentenyldiphosphate + Farnesyldiphosphate → 8 PPi + 8 H+ + Bactoprenyl diphosphate in the cytosol. Undecaprenyl diphosphate synthase (EC 2.5.1.31), no gene assigned.
- Isopentenyldiphosphate ⇌ DMAPP in the cytosol. Isopentenylpyrophosphate Isomerase (EC 5.3.3.2), encoded by mcol:MCOLE_v1c04920.
- NADPH + H+ + 1-Hydroxy-2-methyl-2-butenyl 4-diphosphate → H2O + NADP + Isopentenyldiphosphate in the cytosol. (E)-4-hydroxy-3-methylbut-2-en-1-yl diphosphate reductase (EC 1.17.1.2), encoded by tfr:BR63_04245 or sth:STH1670 or cdc:CD196_1738.
- 7 Isopentenyldiphosphate + trans,trans,cis-Geranylgeranyl diphosphate → Bactoprenyl diphosphate + 7 PPi + 7 H+ in the cytosol. Di-Trans,Poly-Cis-Decaprenyl-Diphosphate:Isopentenyl-Diphosphate (EC 2.5.1.31), encoded by cdf:CD630_27620 or cdf:CD630_21360.
- ATP + H+ + Isopentenyl phosphate ⇌ ADP + Isopentenyldiphosphate in the cytosol. Isopentenyl Phosphate Kinase (EC 2.7.4.-, 2.7.4.26), no gene assigned.
- Mevalonic acid + 2 NAD + CoA ⇌ 2 NADH + 2 H+ + HMG-CoA in the cytosol. (R)-Mevalonate:NAD+ oxidoreductase (CoA-acetylating) (EC 1.1.1.88), no gene assigned.
- ATP + Mevalonic acid ⇌ 5-phosphomevalonate + ADP + H+ in the cytosol. ATP:(R)-mevalonate 5-phosphotransferase (EC 2.7.1.36), no gene assigned.

Genes: cdf:CD630_27620, cdf:CD630_21360, cdc:CD196_0049, sth:STH903, cdf:CD630_32720, tfr:BR63_04245, sth:STH1670, cdc:CD196_1738, cdf:CD630_12050, cdc:CD196_1994, psim:KR76_10670, cdc:CD196_1992, mcol:MCOLE_v1c04920, cdf:CD630_35660